Purine catabolism in Lactobacillus reuteri CF48-3A
Subsystem of AGORA 1.03 Lactobacillus reuteri CF48-3A, a genome-scale metabolic model of Lactobacillus reuteri CF48-3A. It holds 12 reactions and 11 genes.

- 5-amino-1-(5-phospho-D-ribosyl)imidazole-4-carboxylate + H+ → 5-amino-1-(5-phospho-D-ribosyl)imidazole + CO2 in the cytosol. 5aizc decarboxylase, encoded by (525341.3.peg.1727 and 525341.3.peg.1728) or 525341.3.peg.1948.
- Adenosine + H2O → Adenine + D-ribose in the cytosol. adenosine hydrolase (EC 3.2.2.1, 3.2.2.7, 3.2.2.8), encoded by 525341.3.peg.124 or 525341.3.peg.1594 or 525341.3.peg.302.
- 2-deoxyadenosine + phosphate ⇌ 2-Deoxy-D-ribose 1-phosphate + Adenine in the cytosol. Purine-Nucleoside Phosphorylase (Deoxyadenosine) (EC 2.4.2.1), encoded by 525341.3.peg.314.
- Deoxyguanosine + phosphate ⇌ 2-Deoxy-D-ribose 1-phosphate + Guanine in the cytosol. Purine-Nucleoside Phosphorylase (Deoxyguanosine) (EC 2.4.2.1, 2.4.2.4), encoded by 525341.3.peg.314.
- Deoxyinosine + phosphate ⇌ 2-Deoxy-D-ribose 1-phosphate + Hypoxanthine in the cytosol. Purine-Nucleoside Phosphorylase (Deoxyinosine) (EC 2.4.2.1, 2.4.2.4), encoded by 525341.3.peg.314.
- Inosine + phosphate ⇌ Hypoxanthine + alpha-D-Ribose 1-phosphate in the cytosol. Purine-Nucleoside Phosphorylase (Inosine) (EC 2.4.2.1, 2.4.2.15), encoded by 525341.3.peg.314.
- Guanosine + phosphate ⇌ Guanine + alpha-D-Ribose 1-phosphate in the cytosol. Purine-Nucleoside Phosphorylase (Guanosine) (EC 2.4.2.1, 2.4.2.15), encoded by 525341.3.peg.314.
- 5-Hydroxy-2-oxo-4-ureido-2,5-dihydro-1H-imidazole-5-carboxylate + H+ → (R)-Allantoin + CO2 in the cytosol. R06605 (unclear reaction, KEGG), no gene assigned.
- 5-Hydroxy-2-oxo-4-ureido-2,5-dihydro-1H-imidazole-5-carboxylate + H+ → Allantoin + CO2 in the cytosol. 2-oxo-4-hydroxy-4-carboxy-5-ureidoimidazoline decarboxylase, no gene assigned.
- 5-Hydroxyisourate + H2O ⇌ Allantoin + CO2 in the cytosol. RE3352C, no gene assigned.
- H2O + IMP → Inosine + phosphate in the cytosol. 5-Nucleotidase (IMP) (EC 3.1.3.5, 3.1.3.99), encoded by 525341.3.peg.1761.
- 5-Phospho-alpha-D-ribose 1-diphosphate + Xanthine → Diphosphate + Xanthosine 5-phosphate in the cytosol. xanthine phosphoribosyltransferase (EC 2.4.2.22, 2.4.2.8), encoded by 525341.3.peg.1032 or 525341.3.peg.1949 or 525341.3.peg.396.

Genes: 525341.3.peg.1727, 525341.3.peg.1728, 525341.3.peg.1948, 525341.3.peg.124, 525341.3.peg.1594, 525341.3.peg.302, 525341.3.peg.1761, 525341.3.peg.314, 525341.3.peg.1032, 525341.3.peg.1949, 525341.3.peg.396